IMPSYN-HIGH-HCO3 in an organism or community that the file does not name
Subsystem of miBC2022_Pumilibacter_muris_CLA_AA_M08-draft (thh32/MiMiC2), a genome-scale metabolic model of an organism or community that the file does not name. It holds 5 reactions and 3 genes.

1. N6-(1,2-dicarboxyethyl)AMP AMP-lyase (fumarate-forming) (rxn00800_c0), EC 4.3.2.2
   Adenylosuccinate <-> AMP + Fumarate  (cytosol)
   Genes: NODE_1_length_542186_cov_348.989008_390890_389466
   KEGG R01083; MetaNetX MNXR95493

2. 1-(5'-Phosphoribosyl)-5-amino-4-(N-succinocarboxamide)-imidazole AMP-lyase (rxn03136_c0), EC 4.3.2.2
   SAICAR <-> H+ + Fumarate + AICAR  (cytosol)
   Genes: NODE_1_length_542186_cov_348.989008_390890_389466
   MetaNetX MNXR95494

3. 10-Formyltetrahydrofolate:5'-phosphoribosyl-5-amino-4-imidazolecarboxamide formyltransferase (rxn03137_c0), EC 3.5.4.10
   10-Formyltetrahydrofolate + AICAR <-> Tetrahydrofolate + FAICAR  (cytosol)
   Genes: NODE_10_length_57363_cov_359.215393_14677_16212
   KEGG R04560; MetaNetX MNXR95639

4. IMP 1,2-hydrolase (decyclizing) (rxn00832_c0), EC 2.1.2.3
   H2O + IMP <-> FAICAR  (cytosol)
   Genes: NODE_10_length_57363_cov_359.215393_14677_16212
   KEGG R01127; MetaNetX MNXR100783

5. 1-(5-Phosphoribosyl)-5-amino-4-carboxyimidazole:L-aspartate ligase (ADP-forming) (rxn03147_c0), EC 6.3.2.6
   ATP + L-Aspartate + 5'-Phosphoribosyl-4-carboxy-5-aminoimidazole -> H+ + ADP + Phosphate + SAICAR  (cytosol)
   Genes: NODE_10_length_57363_cov_359.215393_11632_12312
   MetaNetX MNXR103158

Genes: NODE_1_length_542186_cov_348.989008_390890_389466, NODE_10_length_57363_cov_359.215393_14677_16212, NODE_10_length_57363_cov_359.215393_11632_12312